# Pyrimidine metabolism - Chlamydia psittaci MN
KEGG pathway cpsi00240
Organism: Chlamydia psittaci MN (Prokaryotes > Bacteria > Chlamydiota > Chlamydia)
Genes are placed on KEGG's reference pathway by orthology. The organism may not use every step.
Class: Metabolism > Nucleotide metabolism

Pyrimidine ribonucleotide biosynthesis, UMP => UDP/UTP,CDP/CTP (module M00052, complete in this genome):
Step 1: UMP <=> UDP. ATP + UMP <=> ADP + UDP (R00158, EC 2.7.4.22). Catalysed by uridylate kinase: pyrH (B599_0056).
Step 2: UDP <=> UTP. ATP + UDP <=> ADP + UTP (R00156, EC 2.7.4.6). Catalysed by nucleoside-diphosphate kinase: ndk (B599_0137).
Step 3: UTP => CTP. ATP + UTP + Ammonia <=> ADP + Orthophosphate + CTP (R00571, EC 6.3.4.2). Catalysed by CTP synthase: B599_0641. Alternatively: ATP + UTP + L-Glutamine + H2O <=> ADP + Orthophosphate + CTP + L-Glutamate (R00573, EC 6.3.4.2). Catalysed by CTP synthase: B599_0641.
Step 4: CTP <=> CDP. ATP + CDP <=> ADP + CTP (R00570, EC 2.7.4.6). Catalysed by nucleoside-diphosphate kinase: ndk.

Deoxyribonucleotide biosynthesis, ADP/GDP/CDP/UDP => dATP/dGTP/dCTP/dUTP (module M00053, complete in this genome):
Step 1: ADP => dADP. dADP + Thioredoxin disulfide + H2O <=> Thioredoxin + ADP (R02017, EC 1.17.4.1). Catalysed by ribonucleoside-diphosphate reductase alpha chain: B599_0832; ribonucleoside-diphosphate reductase beta chain: B599_0831.
Step 2: dADP => dATP. ATP + dADP <=> ADP + dATP (R01137, EC 2.7.4.6). Catalysed by nucleoside-diphosphate kinase: ndk.
Step 3: New starting compound: GDP => dGDP. dGDP + Thioredoxin disulfide + H2O <=> GDP + Thioredoxin (R02019, EC 1.17.4.1). Catalysed by ribonucleoside-diphosphate reductase alpha chain: B599_0832; ribonucleoside-diphosphate reductase beta chain: B599_0831.
Step 4: dGDP => dGTP. ATP + dGDP <=> ADP + dGTP (R01857, EC 2.7.4.6). Catalysed by nucleoside-diphosphate kinase: ndk.
Step 5: New starting compound: CDP => dCDP. dCDP + Thioredoxin disulfide + H2O <=> Thioredoxin + CDP (R02024, EC 1.17.4.1). Catalysed by ribonucleoside-diphosphate reductase alpha chain: B599_0832; ribonucleoside-diphosphate reductase beta chain: B599_0831.
Step 6: dCDP <=> dCTP. ATP + dCDP <=> ADP + dCTP (R02326, EC 2.7.4.6). Catalysed by nucleoside-diphosphate kinase: ndk.
Step 7: New starting compound: UDP => dUDP. dUDP + Thioredoxin disulfide + H2O <=> Thioredoxin + UDP (R02018, EC 1.17.4.1). Catalysed by ribonucleoside-diphosphate reductase alpha chain: B599_0832; ribonucleoside-diphosphate reductase beta chain: B599_0831.
Step 8: dUDP <=> dUTP. ATP + dUDP <=> ADP + dUTP (R02331, EC 2.7.4.6). Catalysed by nucleoside-diphosphate kinase: ndk.

Pyrimidine deoxyribonucleotide biosynthesis, UDP => dTTP (module M00938, partly present):
Step 1: UDP => dUDP. Reaction R02018 (B599_0832, B599_0831), as in step 7 of module M00053.
Step 2: dUDP <=> dUTP. Reaction R02331 (ndk), as in step 8 of module M00053.
Step 3: dUTP => dUMP. dUTP + H2O <=> dUMP + Diphosphate (R02100, EC 3.6.1.23). Catalysed by dUTP diphosphatase: dut (B599_0375).
Step 4: dUMP => dTMP. Reaction R02101 or R06613. No gene is listed for this step.
Step 5: dTMP => dTDP. ATP + dTMP <=> ADP + dTDP (R02094, EC 2.7.4.9). Catalysed by dTMP kinase: tmk (B599_0548).
Step 6: dTDP <=> dTTP. ATP + dTDP <=> ADP + dTTP (R02093, EC 2.7.4.6). Catalysed by nucleoside-diphosphate kinase: ndk.

Further reactions:
  Orotate + 5-Phospho-alpha-D-ribose 1-diphosphate <=> Orotidine 5'-phosphate. Orotidine 5'-phosphate + Diphosphate <=> Orotate + 5-Phospho-alpha-D-ribose 1-diphosphate (R01870, EC 2.4.2.10). Catalysed by orotate phosphoribosyltransferase: B599_0150.
  UMP => Uridine. UMP + H2O <=> Uridine + Orthophosphate (R00963, EC 3.1.3.5). Catalysed by 5'/3'-nucleotidase: surE (B599_0562).
  dUMP => dUDP. ATP + dUMP <=> ADP + dUDP (R02098, EC 2.7.4.9). Catalysed by dTMP kinase: tmk.
  dUMP => Deoxyuridine. dUMP + H2O <=> Deoxyuridine + Orthophosphate (R02102, EC 3.1.3.5). Catalysed by 5'/3'-nucleotidase: surE.
  dTMP => Thymidine. dTMP + H2O <=> Thymidine + Orthophosphate (R01569, EC 3.1.3.5). Catalysed by 5'/3'-nucleotidase: surE.
  dTTP => dTMP. dTTP + H2O <=> dTMP + Diphosphate (R11323, EC 3.6.1.-). Catalysed by nucleoside triphosphate pyrophosphatase: maf (B599_0346).
  UTP => UMP. UTP + H2O <=> UMP + Diphosphate (R00662, EC 3.6.1.-). Catalysed by nucleoside triphosphate pyrophosphatase: maf.
  CTP => CMP. CTP + H2O <=> CMP + Diphosphate (R00515, EC 3.6.1.-). Catalysed by nucleoside triphosphate pyrophosphatase: maf.
  CMP => Cytidine. CMP + H2O <=> Cytidine + Orthophosphate (R00511, EC 3.1.3.5). Catalysed by 5'/3'-nucleotidase: surE.
  CMP <=> CDP. ATP + CMP <=> ADP + CDP (R00512, EC 2.7.4.25). Catalysed by CMP/dCMP kinase: cmk (B599_0197).
  dCMP => Deoxycytidine. dCMP + H2O <=> Deoxycytidine + Orthophosphate (R01664, EC 3.1.3.5). Catalysed by 5'/3'-nucleotidase: surE.
  dCMP <=> dCDP. ATP + dCMP <=> ADP + dCDP (R01665, EC 2.7.4.25). Catalysed by CMP/dCMP kinase: cmk.
  2'-Deoxy-5-hydroxymethylcytidine-5'-diphosphate => 2'-Deoxy-5-hydroxymethylcytidine-5'-triphosphate. 2'-Deoxy-5-hydroxymethylcytidine-5'-diphosphate + ATP <=> 2'-Deoxy-5-hydroxymethylcytidine-5'-triphosphate + ADP (R00139, EC 2.7.4.6). Catalysed by nucleoside-diphosphate kinase: ndk.
  dCTP => dUTP. dCTP + H2O <=> dUTP + Ammonia (R02325, EC 3.5.4.13). Catalysed by dCTP deaminase: dcd (B599_0439).
  3'-UMP => Uridine. 3'-UMP + H2O <=> Uridine + Orthophosphate (R01877, EC 3.1.3.6). Catalysed by 5'/3'-nucleotidase: surE.
  3'-CMP => Cytidine. 3'-CMP + H2O <=> Cytidine + Orthophosphate (R02370, EC 3.1.3.6). Catalysed by 5'/3'-nucleotidase: surE.

Compounds on the reference map, across all species:
UDP; DNA; RNA; CMP; CTP; L-Glutamine; UTP; Urea; beta-Alanine; UMP; Uracil; CDP; 5-Phospho-alpha-D-ribose 1-diphosphate; Carbamoyl phosphate; Thymine; Thymidine; 3-Oxopropanoate; dCMP; Orotate; Uridine; (S)-Dihydroorotate; dTDP; dTMP; dUMP; Cytosine; Malonate; 5,6-Dihydrouracil; N-Carbamoyl-L-aspartate; dCTP; dTTP; dUTP; Cytidine; Deoxyuridine; 2-Deoxy-D-ribose 1-phosphate; dCDP; Barbiturate; Deoxycytidine; 3',5'-Cyclic CMP; 3-Hydroxypropanoate; Orotidine 5'-phosphate; Pseudouridine 5'-phosphate; (R)-3-Amino-2-methylpropanoate; dUDP; 3'-UMP; Carbamate; Pseudouridine; Methylmalonate; 2',3'-Cyclic CMP; 2',3'-Cyclic UMP; 5-Methylcytosine; 3-Ureidopropionate; 5-Hydroxymethyldeoxycytidylate; 5-Methylbarbiturate; 3'-CMP; P1,P4-Bis(5'-uridyl) tetraphosphate; 2'-Deoxy-5-hydroxymethylcytidine-5'-diphosphate; 2'-Deoxy-5-hydroxymethylcytidine-5'-triphosphate; 3-Oxo-3-ureidopropanoate; (Z)-3-Ureidoacrylate peracid; (Z)-3-Peroxyaminoacrylate; Aminoacrylate; Ureidoacrylate; 3-Oxo-3-ureidoisobutyrate; (R)-5,6-Dihydrothymine; (R)-3-Ureidoisobutyrate; 3',5'-Cyclic UMP

Modules complete in this genome:
  Pyrimidine ribonucleotide biosynthesis, UMP => UDP/UTP,CDP/CTP (M00052)
  Deoxyribonucleotide biosynthesis, ADP/GDP/CDP/UDP => dATP/dGTP/dCTP/dUTP (M00053)

Related pathways:
  Pentose phosphate pathway; Alanine, aspartate and glutamate metabolism; Valine, leucine and isoleucine degradation
